AGORA2 Escherichia coli 99 0815: Nucleotide salvage pathway
Organism: Escherichia coli 99 0815
4 reactions and 6 genes.

- Adenine + 5-Phospho-alpha-D-ribose 1-diphosphate => AMP + Diphosphate in the cytosol. Adenine Phosphoribosyltransferase (EC 2.4.2.7, 2.4.2.8), encoded by WP_001301904.1 or BC13_RS21235.
- Guanine + 5-Phospho-alpha-D-ribose 1-diphosphate => GMP + Diphosphate in the cytosol. Guanine Phosphoribosyltransferase (EC 2.4.2.22, 2.4.2.7, 2.4.2.8), encoded by BC13_RS23020 or BC13_RS22345.
- Hypoxanthine + 5-Phospho-alpha-D-ribose 1-diphosphate => IMP + Diphosphate in the cytosol. Hypoxanthine Phosphoribosyltransferase (Hypoxanthine) (EC 2.4.2.8), encoded by BC13_RS23020.
- 5-Phospho-alpha-D-ribose 1-diphosphate + uracil => Diphosphate + UMP in the cytosol. uracil phosphoribosyltransferase (EC 2.4.2.9), encoded by (WP_001295473.1 or BC13_RS09740) and unknown gene.